A KEGG organism pathway
Organism: Vibrio cholerae O49 1154-74 (Prokaryotes > Bacteria > other Gammaproteobacteria > Vibrio)
Genes are placed on KEGG's reference pathway by orthology. The organism may not use every step.

Reactions:
- 5-Carboxy-2-pentenoyl-CoA => (3S)-3-Hydroxyadipyl-CoA. 5-Carboxy-2-pentenoyl-CoA + H2O <=> (3S)-3-Hydroxyadipyl-CoA (R06942, EC 4.2.1.17). Catalysed by 3-hydroxyacyl-CoA dehydrogenase / enoyl-CoA hydratase / 3-hydroxybutyryl-CoA epimerase: fadJ (VAA049_2705); 3-hydroxyacyl-CoA dehydrogenase / enoyl-CoA hydratase / 3-hydroxybutyryl-CoA epimerase / enoyl-CoA isomerase: fadB (VAA049_3547).
- (3S)-3-Hydroxyadipyl-CoA => 3-Oxoadipyl-CoA. (3S)-3-Hydroxyadipyl-CoA + NAD+ <=> 3-Oxoadipyl-CoA + NADH + H+ (R06941, EC 1.1.1.35). Catalysed by 3-hydroxyacyl-CoA dehydrogenase / enoyl-CoA hydratase / 3-hydroxybutyryl-CoA epimerase: fadJ; 3-hydroxyacyl-CoA dehydrogenase / enoyl-CoA hydratase / 3-hydroxybutyryl-CoA epimerase / enoyl-CoA isomerase: fadB.

The pathway described above: Caprolactam degradation - Vibrio cholerae O49 1154-74
KEGG pathway vcx00930
Class: Metabolism > Xenobiotics biodegradation and metabolism
